A KEGG organism pathway
Organism: Arthrobacter sp. QXT-31 (Prokaryotes > Bacteria > Actinomycetota > Arthrobacter)
Projected from a reference pathway through KEGG orthologs, so not all of it need apply to this organism.

Genes:
  BWQ92_10305: peptidylprolyl isomerase [K03767; EC 5.2.1.8]

Name of this pathway: Viral life cycle - HIV-1 - Arthrobacter sp. QXT-31
KEGG pathway arq03250
Class: Genetic Information Processing > Information processing in viruses
